One subsystem of AGORA2 Streptococcus mutans NLML9, a genome-scale metabolic model of Streptococcus mutans NLML9, version 2.01: 3 reactions and 4 genes.

1. L-ascorbate 6-phosphate lactonase, EC 3.1.1.-
   L-ascorbate-6-phosphate + H2O => 3-keto-L-gulonate-6-phosphate + H+  (cytosol)
   Genes: SMU72_RS01560
   MetaNetX MNXR68413

2. galactarate dehydratase, EC 4.2.1.42
   D-Galactarate => 5-Dehydro-4-deoxy-D-glucarate + H2O  (cytosol)
   Genes: WP_002273831.1 or SMU72_RS01130
   MetaNetX MNXR2498

3. L-Gulono-1,4-lactone lactonohydrolase
   L-gulono-1,4-lactone + H2O <=> L-gulonate + H+  (cytosol)
   Genes: WP_002277949.1

Genes: SMU72_RS01560, WP_002273831.1, SMU72_RS01130, WP_002277949.1

Subsystem: Ascorbate and aldarate metabolism